AGORA2 Escherichia coli MS 124 1: Pentose phosphate pathway
Organism: Escherichia coli MS 124 1
30 reactions and 45 genes.

- 5-Dehydro-D-gluconate + H+ + NADPH ⇌ D-gluconate + NADP+ in the cytosol. 5-dehydro-D-gluconate reductase (EC 1.1.1.69), encoded by HMPREF9347_RS11390 or WP_000998697.1.
- ATP + D-gluconate → 6-Phospho-D-gluconate + ADP + H+ in the cytosol. gluconokinase (EC 2.7.1.12), encoded by (WP_000108330.1 or HMPREF9347_RS11400 or HMPREF9347_RS21455) or (HMPREF9347_RS11400 or HMPREF9347_RS21455 or WP_000108330.1).
- 6-Phospho-D-gluconate → 2-Dehydro-3-deoxy-D-gluconate 6-phosphate + H2O in the cytosol. 6-phosphogluconate dehydratase (EC 4.2.1.12), encoded by 679205.4.2910_2.peg.
- 2-Dehydro-3-deoxy-D-gluconate 6-phosphate → Glyceraldehyde 3-phosphate + Pyruvate in the cytosol. 2-dehydro-3-deoxy-phosphogluconate aldolase (EC 4.1.2.14), no gene assigned.
- 2-deoxy-D-ribose 5-phosphate(2-) ⇌ Acetaldehyde + Glyceraldehyde 3-phosphate in the cytosol. 2-Deoxy-D-ribose-5-phosphate acetaldehyde-lyase (EC 4.1.2.4), encoded by HMPREF9347_RS16455.
- Glyceraldehyde 3-phosphate + Sedoheptulose 7-phosphate ⇌ D-Erythrose 4-phosphate + D-Fructose 6-phosphate in the cytosol. Transaldolase (EC 2.2.1.2), encoded by 679205.4.2038_41.peg or 679205.4.4788_41.peg.
- Sedoheptulose 1,7-bisphosphate ⇌ Dihydroxyacetone phosphate + D-Erythrose 4-phosphate in the cytosol. Sedoheptulose 1,7-bisphosphate D-glyceraldehyde-3-phosphate-lyase (EC 4.1.2.13), encoded by HMPREF9347_RS01465 or HMPREF9347_RS12270 or WP_000440775.1.
- D-Erythrose 4-phosphate + D-xylulose 5-phosphate(2-) ⇌ D-Fructose 6-phosphate + Glyceraldehyde 3-phosphate in the cytosol. Transketolase (EC 2.2.1.1), encoded by 679205.4.1330_42.peg or 679205.4.4803_42.peg or 679205.4.5392_43.peg.
- H+ + Thiamine diphosphate + D-xylulose 5-phosphate(2-) ⇌ alpha,beta-Dihydroxyethyl-ThDP + Glyceraldehyde 3-phosphate in the cytosol. D-xylulose-5-phosphate:thiamin diphosphate glycolaldehydetransferase, encoded by WP_000006815.1.
- alpha-D-Ribose 5-phosphate + D-xylulose 5-phosphate(2-) ⇌ Glyceraldehyde 3-phosphate + Sedoheptulose 7-phosphate in the cytosol. Transketolase (EC 2.2.1.1), encoded by 679205.4.1330_42.peg or 679205.4.4803_42.peg or 679205.4.5392_43.peg.
- ATP + Sedoheptulose 7-phosphate → ADP + H+ + Sedoheptulose 1,7-bisphosphate in the cytosol. ATPSedoheptulose 7-phosphate 1-phosphotransferase (EC 2.7.1.11), encoded by HMPREF9347_RS16840.
- 6-Phospho-D-gluconate + NADP+ → CO2 + NADPH + D-ribulose 5-phosphate(2-) in the cytosol. Phosphogluconate Dehydrogenase (EC 1.1.1.351, 1.1.1.44), encoded by 679205.4.5714_18.peg.
- D-ribulose 5-phosphate(2-) ⇌ D-xylulose 5-phosphate(2-) in the cytosol. Ribulose 5-Phosphate 3-Epimerase (EC 5.1.3.1), encoded by WP_000816280.1 or HMPREF9347_RS21705.
- alpha-D-Ribose 5-phosphate ⇌ D-ribulose 5-phosphate(2-) in the cytosol. Ribose-5-Phosphate Isomerase (EC 5.3.1.6), no gene assigned.
- ATP + 2-deoxy-D-ribose → 2-deoxy-D-ribose 5-phosphate(2-) + ADP + H+ in the cytosol. Deoxyribokinase (EC 2.7.1.15), encoded by WP_000621663.1 or HMPREF9347_RS23105 or WP_001300603.1 or HMPREF9347_RS07435.
- 2-Deoxy-D-ribose 1-phosphate ⇌ 2-deoxy-D-ribose 5-phosphate(2-) in the cytosol. 2-Deoxy-D-Ribose 1-Phosphate 1, 5-Phosphomutase Ec:5.4.2.7, encoded by (WP_000816471.1 or WP_000090624.1 or HMPREF9347_RS16445) or HMPREF9347_RS20450.
- D-Glucose 6-phosphate + NADP+ → 6-phospho-D-glucono-1,5-lactone + H+ + NADPH in the cytosol. glucose 6-phosphate dehydrogenase, encoded by HMPREF9347_RS12455 or WP_000301727.1.
- 6-phospho-D-glucono-1,5-lactone + H2O → 6-Phospho-D-gluconate + H+ in the cytosol. 6-Phosphogluconolactonase (EC 3.1.1.31), encoded by 679205.4.2528_32.peg.
- D-glucose [periplasm] + H2O [periplasm] + Ubiquinone-8 [cytosol] → D-gluconate [periplasm] + H+ [periplasm] + Ubiquinol-8 [cytosol]. Glucose dehydrogenase (ubiquinone-8 as acceptor), periplasmatic, no gene assigned.
- beta D-glucose + Menaquinone 8 ⇌ Gluconolactone + Menaquinol 8 in the cytosol. beta-D-Glucose:quinone 1-oxoreductase (menaquinone), encoded by 679205.4.2285_17.peg or 679205.4.2286_17.peg.
- beta D-glucose + Ubiquinone-8 → Gluconolactone + Ubiquinol-8 in the cytosol. beta-D-Glucose:quinone 1-oxoreductase (ubiquinone), irreversible, encoded by 679205.4.2285_17.peg or 679205.4.2286_17.peg.
- Sedoheptulose + ATP ⇌ Sedoheptulose 1-phosphate + ADP + H+ in the cytosol. ATP:Sedoheptulose 1-Phosphotransferase (EC 2.7.1.3), encoded by HMPREF9347_RS00560.
- 5-Dehydro-D-gluconate + H+ + NADH ⇌ L-Idonate + NAD+ in the cytosol. L-idonate 5-dehydrogenase (EC 1.1.1.264), encoded by (WP_001197415.1 or HMPREF9347_RS11395) or (WP_001197415.1 or HMPREF9347_RS11395).
- 5-Dehydro-D-gluconate + H+ + NADPH → L-Idonate + NADP+ in the cytosol. L-indonate 5-dehydrogenase (NADP) (EC 1.1.1.264), encoded by (WP_001197415.1 or HMPREF9347_RS11395) or (HMPREF9347_RS11395 or WP_001197415.1).
- alpha-D-Ribose 1-phosphate ⇌ alpha-D-Ribose 5-phosphate in the cytosol. Phosphopentomutase (EC 5.4.2.-, 5.4.2.2, 5.4.2.7), encoded by (WP_000816471.1 or WP_000090624.1 or HMPREF9347_RS16445) or (WP_000775801.1 or HMPREF9347_RS12835) or HMPREF9347_RS20450.
- ATP + alpha-D-Ribose 5-phosphate ⇌ AMP + H+ + 5-Phospho-alpha-D-ribose 1-diphosphate in the cytosol. Phosphoribosylpyrophosphate Synthetase (EC 2.7.6.1), encoded by HMPREF9347_RS07535 or WP_001298109.1.
- ATP + D-ribose → ADP + H+ + alpha-D-Ribose 5-phosphate in the cytosol. Ribokinase (EC 2.7.1.15), encoded by WP_000621663.1 or HMPREF9347_RS07435 or WP_001300603.1 or HMPREF9347_RS23105.
- ATP + D-ribulose → ADP + H+ + D-ribulose 5-phosphate(2-) in the cytosol. D-Ribulokinase (EC 2.7.1.47), encoded by (WP_000951786.1 or HMPREF9347_RS09805) or (WP_001195605.1 or HMPREF9347_RS09420).
- ATP + L-Ribulose → ADP + H+ + L-Ribulose 5-phosphate in the cytosol. L-ribulokinase (L-ribulose) (EC 2.7.1.16), encoded by HMPREF9347_RS09805 or WP_000951786.1.
- ATP + D-xylulose → ADP + H+ + D-xylulose 5-phosphate(2-) in the cytosol. Xylulokinase (EC 2.7.1.17), encoded by HMPREF9347_RS11670.

Genes: HMPREF9347_RS11390, WP_000998697.1, WP_000621663.1, HMPREF9347_RS23105, WP_001300603.1, HMPREF9347_RS07435, HMPREF9347_RS16455, 679205.4.2910_2.peg, HMPREF9347_RS01465, HMPREF9347_RS12270, WP_000440775.1, HMPREF9347_RS12455, WP_000301727.1, 679205.4.5714_18.peg, WP_000108330.1, HMPREF9347_RS11400, HMPREF9347_RS21455, 679205.4.2285_17.peg, 679205.4.2286_17.peg, HMPREF9347_RS00560, WP_001197415.1, HMPREF9347_RS11395, HMPREF9347_RS16840, 679205.4.2528_32.peg, WP_000816471.1, WP_000090624.1, HMPREF9347_RS16445, WP_000775801.1, HMPREF9347_RS12835, HMPREF9347_RS20450, HMPREF9347_RS07535, WP_001298109.1, WP_000951786.1, HMPREF9347_RS09805, WP_001195605.1, HMPREF9347_RS09420, WP_000816280.1, HMPREF9347_RS21705, 679205.4.2038_41.peg, 679205.4.4788_41.peg, WP_000006815.1, 679205.4.1330_42.peg, 679205.4.4803_42.peg, 679205.4.5392_43.peg, HMPREF9347_RS11670